Sulfadiazine-degrading microbial community (Dengtongchu/Community_gsmm): Reactions with no subsystem (part 10 of 12)
Organism: an organism or community that the file does not name
1978 reactions and 563 genes.

1321. Murein D,D-endopeptidase (murein4px4p) (periplasm) (MDDEP1pp_Nocardioides_sp__T5)
   H2O + Two disacharide linked murein units, tetrapeptide corsslinked tetrapeptide (A2pm->D-ala) (middle of chain) → Two linked disacharide tetrapeptide murein units (uncrosslinked, middle of chain)  (periplasm)
   Genes: G_XPB92511_1 [XPB92511_1_Nocardioides_sp__T5] or G_XPB92567_1 [XPB92567_1_Nocardioides_sp__T5] or G_XPB96352_1 [XPB96352_1_Nocardioides_sp__T5]
   MetaNetX MNXR143210

1322. Murein lytic transglycosylase (murein4p4p) (periplasm) (MLTGY1pp_Nocardioides_sp__T5)
   Two linked disacharide tetrapeptide murein units (uncrosslinked, middle of chain) → 2 N-Acetyl-D-glucosamine(anhydrous)N-Acetylmuramyl-tetrapeptide  (periplasm)
   MetaNetX MNXR143245

1323. N-Acetyl-D-glucosamine(anhydrous)N-Acetylmuramyl-tetrapeptide amidase (periplasm) (AGM4PApp_Nocardioides_sp__T5)
   N-Acetyl-D-glucosamine(anhydrous)N-Acetylmuramyl-tetrapeptide + H2O → L-alanine-D-glutamate-meso-2,6-diaminoheptanedioate-D-alanine + N-Acetyl-D-glucosamine(anhydrous)N-Acetylmuramic acid  (periplasm)
   Genes: G_XPB93959_1 [XPB93959_1_Nocardioides_sp__T5] or G_XPB95051_1 [XPB95051_1_Nocardioides_sp__T5]
   MetaNetX MNXR95546

1324. Murein D,D-endopeptidase (murein5px4p) (periplasm) (MDDEP3pp_Nocardioides_sp__T5)
   H2O + Two disacharide linked murein units, pentapeptide crosslinked tetrapeptide (A2pm->D-ala) (middle of chain) → Two linked disacharide pentapeptide and tetrapeptide murein units (uncrosslinked, middle of chain)  (periplasm)
   Genes: G_XPB92511_1 [XPB92511_1_Nocardioides_sp__T5] or G_XPB92567_1 [XPB92567_1_Nocardioides_sp__T5] or G_XPB96352_1 [XPB96352_1_Nocardioides_sp__T5]
   MetaNetX MNXR101436

1325. Murein D,D-carboxypeptidase (murein5p4p) (periplasm) (MDDCP4pp_Nocardioides_sp__T5), EC 3.4.16.4
   H2O + Two linked disacharide pentapeptide and tetrapeptide murein units (uncrosslinked, middle of chain) → D-Alanine + Two linked disacharide tetrapeptide murein units (uncrosslinked, middle of chain)  (periplasm)
   Genes: G_XPB92511_1 [XPB92511_1_Nocardioides_sp__T5]
   MetaNetX MNXR143208

1326. Murein crosslinking transpeptidase 1B:(A2pm->A2pm) (periplasm) (MCTP1Bpp_Nocardioides_sp__T5)
   Two linked disacharide pentapeptide murein units (uncrosslinked, middle of chain) → D-Alanyl-D-alanine + Two disacharide linked murein units, pentapeptide corsslinked tripeptide (A2pm->A2pm) (middle of chain)  (periplasm)
   Genes: G_XPB93265_1 [XPB93265_1_Nocardioides_sp__T5]
   MetaNetX MNXR143204

1327. Murein L,D-endopeptidase (murein5px3p) (periplasm) (MLDEP2pp_Nocardioides_sp__T5)
   H2O + Two disacharide linked murein units, pentapeptide corsslinked tripeptide (A2pm->A2pm) (middle of chain) → Two linked disacharide pentapeptide and tripeptide murein units (uncrosslinked, middle of chain)  (periplasm)
   Genes: G_XPB93394_1 [XPB93394_1_Nocardioides_sp__T5] or G_XPB95422_1 [XPB95422_1_Nocardioides_sp__T5] or G_XPB96434_1 [XPB96434_1_Nocardioides_sp__T5]
   MetaNetX MNXR143243

1328. Murein D,D-carboxypeptidase (murein5p3p) (periplasm) (MDDCP5pp_Nocardioides_sp__T5), EC 3.4.16.4
   H2O + Two linked disacharide pentapeptide and tripeptide murein units (uncrosslinked, middle of chain) → D-Alanine + Two linked disacharide tetrapeptide and tripeptide murein units (uncrosslinked, middle of chain)  (periplasm)
   Genes: G_XPB92511_1 [XPB92511_1_Nocardioides_sp__T5]
   MetaNetX MNXR143209

1329. Murein lytic transglycosylase (murein4p3p) (periplasm) (MLTGY2pp_Nocardioides_sp__T5)
   Two linked disacharide tetrapeptide and tripeptide murein units (uncrosslinked, middle of chain) → N-Acetyl-D-glucosamine(anhydrous)N-Acetylmuramyl-tripeptide + N-Acetyl-D-glucosamine(anhydrous)N-Acetylmuramyl-tetrapeptide  (periplasm)
   MetaNetX MNXR143246

1330. N-Acetyl-D-glucosamine(anhydrous)N-Acetylmuramyl-tripeptide amidase (periplasm) (AGM3PApp_Nocardioides_sp__T5)
   N-Acetyl-D-glucosamine(anhydrous)N-Acetylmuramyl-tripeptide + H2O → L-alanine-D-glutamate-meso-2,6-diaminoheptanedioate + N-Acetyl-D-glucosamine(anhydrous)N-Acetylmuramic acid  (periplasm)
   Genes: G_XPB93959_1 [XPB93959_1_Nocardioides_sp__T5] or G_XPB95051_1 [XPB95051_1_Nocardioides_sp__T5]
   MetaNetX MNXR95543

1331. Murein crosslinking transpeptidase 1A:(A2pm->D-ala) (periplasm) (MCTP2App_Nocardioides_sp__T5)
   Three linked disacharide pentapeptide murein units (uncrosslinked, middle of chain) → 2 D-Alanine + Three disacharide linked murein units (pentapeptide crosslinked tetrapeptide (A2pm->D-ala) tetrapeptide corsslinked tetrapeptide (A2pm->D-ala)) (middle of chain)  (periplasm)
   Genes: G_XPB93265_1 [XPB93265_1_Nocardioides_sp__T5]
   MetaNetX MNXR143205

1332. Murein D,D-carboxypeptidase (murein5px4px4p) (periplasm) (MDDCP2pp_Nocardioides_sp__T5), EC 3.4.16.4
   H2O + Three disacharide linked murein units (pentapeptide crosslinked tetrapeptide (A2pm->D-ala) tetrapeptide corsslinked tetrapeptide (A2pm->D-ala)) (middle of chain) → D-Alanine + Three disacharide linked murein units (tetrapeptide crosslinked tetrapeptide (A2pm->D-ala) & tetrapeptide corsslinked tetrapeptide (A2pm->D-ala)) (middle of chain)  (periplasm)
   Genes: G_XPB92511_1 [XPB92511_1_Nocardioides_sp__T5]
   MetaNetX MNXR143207

1333. Murein D,D-endopeptidase (murein4px4px4p) (periplasm) (MDDEP4pp_Nocardioides_sp__T5)
   H2O + Three disacharide linked murein units (tetrapeptide crosslinked tetrapeptide (A2pm->D-ala) & tetrapeptide corsslinked tetrapeptide (A2pm->D-ala)) (middle of chain) → Three disacharide linked murein units (tetrapeptide crosslinked tetrapeptide (A2pm->D-ala), one uncrosslinked tetrapaptide) (middle of chain)  (periplasm)
   Genes: G_XPB92511_1 [XPB92511_1_Nocardioides_sp__T5] or G_XPB92567_1 [XPB92567_1_Nocardioides_sp__T5] or G_XPB96352_1 [XPB96352_1_Nocardioides_sp__T5]
   MetaNetX MNXR143211

1334. Murein lytic transglycosylase (murein4px4p4p) (periplasm) (MLTGY4pp_Nocardioides_sp__T5)
   Three disacharide linked murein units (tetrapeptide crosslinked tetrapeptide (A2pm->D-ala), one uncrosslinked tetrapaptide) (middle of chain) → N-Acetyl-D-glucosamine(anhydrous)N-Acetylmuramyl-tetrapeptide + Two disacharide linked murein units, tetrapeptide corsslinked tetrapeptide (A2pm->D-ala) (middle of chain)  (periplasm)
   MetaNetX MNXR143248

1335. Murein D,D-carboxypeptidase (murein5p5p) (periplasm) (MDDCP3pp_Nocardioides_sp__T5), EC 3.4.16.4
   H2O + Two linked disacharide pentapeptide murein units (uncrosslinked, middle of chain) → D-Alanine + Two linked disacharide pentapeptide and tetrapeptide murein units (uncrosslinked, middle of chain)  (periplasm)
   Genes: G_XPB92511_1 [XPB92511_1_Nocardioides_sp__T5]
   MetaNetX MNXR101431

1336. 2C-methyl-D-erythritol 2,4 cyclodiphosphate dehydratase (MECDPDH_Nocardioides_sp__T5)
   2-C-methyl-D-erythritol 2,4-cyclodiphosphate + H+ → 1-hydroxy-2-methyl-2-(E)-butenyl 4-diphosphate + H2O  (cytosol)
   MetaNetX MNXR101447

1337. L-methionine-R-sulfoxide reductase (METSOXR2_Nocardioides_sp__T5), EC 1.8.4.14
   L-methionine-R-sulfoxide + Reduced thioredoxin → H2O + L-Methionine + Oxidized thioredoxin  (cytosol)
   Genes: G_XPB92734_1 [XPB92734_1_Nocardioides_sp__T5] or G_XPB93562_1 [XPB93562_1_Nocardioides_sp__T5] or G_XPB93668_1 [XPB93668_1_Nocardioides_sp__T5] or G_XPB94511_1 [XPB94511_1_Nocardioides_sp__T5] or G_XPB95541_1 [XPB95541_1_Nocardioides_sp__T5] or (G_XPB92734_1 [XPB92734_1_Nocardioides_sp__T5] and G_XPB93562_1 [XPB93562_1_Nocardioides_sp__T5]) or (G_XPB93562_1 [XPB93562_1_Nocardioides_sp__T5] and G_XPB94511_1 [XPB94511_1_Nocardioides_sp__T5])
   KEGG R07608; MetaNetX MNXR138594

1338. L methionine R oxide reductase  trdrd (METSR_R1_Nocardioides_sp__T5)
   L methionine R oxide + Reduced thioredoxin → H2O + L-Methionine + Oxidized thioredoxin  (cytosol)
   MetaNetX MNXR101485

1339. Methylglutaconyl-CoA hydratase (MGCH_Nocardioides_sp__T5), EC 4.2.1.18
   3-Methylglutaconyl-CoA + H2O ⇌ Hydroxymethylglutaryl CoA  (cytosol)
   Genes: G_XPB94246_1 [XPB94246_1_Nocardioides_sp__T5]
   MetaNetX MNXR101513

1340. Hydroxymethylglutaryl-CoA lyase (HMGL_Nocardioides_sp__T5), EC 4.1.3.4
   Hydroxymethylglutaryl CoA → Acetoacetate + Acetyl-CoA  (cytosol)
   Genes: G_XPB94609_1 [XPB94609_1_Nocardioides_sp__T5]
   MetaNetX MNXR100662

1341. HMGL_2_Nocardioides_sp__T5
   Hydroxymethylglutaryl CoA → Acetoacetate + Acetyl-CoA  (cytosol)
   Genes: G_XPB92688_1 [XPB92688_1_Nocardioides_sp__T5] or G_XPB93446_1 [XPB93446_1_Nocardioides_sp__T5] or G_XPB95942_1 [XPB95942_1_Nocardioides_sp__T5] or G_XPB96599_1 [XPB96599_1_Nocardioides_sp__T5]

1342. Maltodextrin glucosidase  dextrin (MLTG6_Nocardioides_sp__T5)
   Dextrin + 2 H2O → 2 D-Glucose  (cytosol)
   Genes: G_XPB94852_1 [XPB94852_1_Nocardioides_sp__T5]
   MetaNetX MNXR101624

1343. Mannose 6-phosphate phosphatase (MN6PP_Nocardioides_sp__T5)
   H2O + D-Mannose 6-phosphate → D-Mannose + Phosphate  (cytosol)
   Genes: G_XPB92444_1 [XPB92444_1_Nocardioides_sp__T5] or G_XPB94638_1 [XPB94638_1_Nocardioides_sp__T5]
   Rhea 28554, 28555; MetaNetX MNXR101671

1344. NADH dehydrogenase  Menaquinone 7  no proton (NADH4_Nocardioides_sp__T5)
   H+ + Menaquinone 7 + NADH → Menaquinol 7 + NAD+  (cytosol)
   Genes: G_XPB93774_1 [XPB93774_1_Nocardioides_sp__T5]
   Rhea 35559, 35560; MetaNetX MNXR101871

1345. NADH hydratase (NADHHR_Nocardioides_sp__T5)
   H2O + NADH → (R)-NADHX  (cytosol)
   Genes: G_spontaneous [spontaneous_Nocardioides_sp__T5]

1346. NADHX epimerase (NADHXE_Nocardioides_sp__T5)
   Adenosine 5'-(3-{5-[(2S)-5-carbamoyl-2-hydroxy-3,4-dihydropyridin-1-yl]-5-deoxy-?-D-ribofuranosyl} dihydrogen diphosphate) ⇌ (R)-NADHX  (cytosol)
   Genes: G_XPB95332_1 [XPB95332_1_Nocardioides_sp__T5]

1347. NADHX dehydratase (NADHXD_Nocardioides_sp__T5)
   ADP + Adenosine 5'-(3-{5-[(2S)-5-carbamoyl-2-hydroxy-3,4-dihydropyridin-1-yl]-5-deoxy-?-D-ribofuranosyl} dihydrogen diphosphate) → AMP + H+ + NADH + Phosphate  (cytosol)
   Genes: G_XPB95332_1 [XPB95332_1_Nocardioides_sp__T5]

1348. NAD kinase dTTP (NADKd_Nocardioides_sp__T5)
   DTTP + NAD+ ⇌ DTDP + NADP+ + H+  (cytosol)

1349. NADPH hydratase (NADPHHR_Nocardioides_sp__T5)
   H2O + NADPH → (R)-NADPHX  (cytosol)
   Genes: G_spontaneous [spontaneous_Nocardioides_sp__T5]

1350. NADPHX epimerase (NADPHXE_Nocardioides_sp__T5)
   (R)-NADPHX ⇌ (S)-NADPHX  (cytosol)
   Genes: G_XPB95332_1 [XPB95332_1_Nocardioides_sp__T5]

1351. NADPHX dehydratase (NADPHXD_Nocardioides_sp__T5)
   ADP + (S)-NADPHX → AMP + H+ + NADPH + Phosphate  (cytosol)
   Genes: G_XPB95332_1 [XPB95332_1_Nocardioides_sp__T5]

1352. NADPH Quinone Reductase (Ubiquinone-8) (NADPHQR2_Nocardioides_sp__T5)
   H+ + NADPH + Ubiquinone-8 → NADP+ + Ubiquinol-8  (cytosol)
   Genes: G_XPB93789_1 [XPB93789_1_Nocardioides_sp__T5] or G_XPB95912_1 [XPB95912_1_Nocardioides_sp__T5]
   Rhea 29111, 29112; MetaNetX MNXR101891

1353. Nalpha-(beta-alanyl)-L-histidine hydrolase IR (NBAHH_ir_Nocardioides_sp__T5)
   L-Carnosine + H2O → Beta-Alanine + L-Histidine  (cytosol)
   Genes: G_XPB92877_1 [XPB92877_1_Nocardioides_sp__T5]
   MetaNetX MNXR100638

1354. Nucleoside-diphosphatase (dUDP) (NDP8_Nocardioides_sp__T5), EC 3.6.1.23
   DUDP + H2O → DUMP + H+ + Phosphate  (cytosol)
   MetaNetX MNXR101932

1355. Ammomnium proton dissociation (NH3c_Nocardioides_sp__T5)
   H+ + Ammonia ⇌ Ammonium  (cytosol)
   Genes: G_spontaneous [spontaneous_Nocardioides_sp__T5]
   MetaNetX MNXR101948

1356. NH4OH dissociation (NH4OHDs_Nocardioides_sp__T5)
   H+ + Ammonium hydroxide ⇌ H2O + Ammonium  (cytosol)
   MetaNetX MNXR101949

1357. Nitric oxide dioxygenase (NODOx_Nocardioides_sp__T5), EC 1.14.12.17
   NADH + 2 Nitric oxide + 2 O2 → H+ + NAD+ + 2 Nitrate  (cytosol)
   Genes: G_XPB93821_1 [XPB93821_1_Nocardioides_sp__T5]
   Rhea 19469, 19470; KEGG R05724; MetaNetX MNXR101996

1358. Nitric oxide dioxygenase (NODOy_Nocardioides_sp__T5), EC 1.14.12.17
   NADPH + 2 Nitric oxide + 2 O2 → H+ + NADP+ + 2 Nitrate  (cytosol)
   Genes: G_XPB93821_1 [XPB93821_1_Nocardioides_sp__T5]
   Rhea 19465, 19466; KEGG R05725; MetaNetX MNXR101997

1359. Nucleotide phosphatase (NP1_1_Nocardioides_sp__T5)
   Nicotinate D-ribonucleoside + Phosphate ⇌ Nicotinate + Alpha-D-Ribose 1-phosphate + H+  (cytosol)

1360. Nicotinic acid 6 Hydroxylase (NACHY_Nocardioides_sp__T5)
   Nicotinate + 0.5 O2 → 6-Hydroxynicotinate  (cytosol)
   Genes: G_XPB93849_1 [XPB93849_1_Nocardioides_sp__T5]
   MetaNetX MNXR101859

1361. Purine-nucleoside phosphorylase (PNP_1_Nocardioides_sp__T5)
   Phosphate + N Ribosylnicotinamide ⇌ Nicotinamide + Alpha-D-Ribose 1-phosphate + H+  (cytosol)

1362. Purine-nucleoside phosphorylase (Inosine) (PUNP5_1_Nocardioides_sp__T5)
   Inosine + Phosphate ⇌ Hypoxanthine + Alpha-D-Ribose 1-phosphate  (cytosol)

1363. Purine-nucleoside phosphorylase (Deoxyinosine) (PUNP6_1_Nocardioides_sp__T5)
   Deoxyinosine + Phosphate ⇌ 2-Deoxy-D-ribose 1-phosphate + Hypoxanthine  (cytosol)

1364. Purine-nucleoside phosphorylase (Deoxyguanosine) (PUNP4_1_Nocardioides_sp__T5)
   Deoxyguanosine + Phosphate ⇌ 2-Deoxy-D-ribose 1-phosphate + Guanine  (cytosol)

1365. Purine-nucleoside phosphorylase (Xanthosine) (PUNP7_1_Nocardioides_sp__T5)
   Phosphate + Xanthosine ⇌ Alpha-D-Ribose 1-phosphate + Xanthine  (cytosol)

1366. Ribose 1-phosphokinase (R1PK_Nocardioides_sp__T5)
   ATP + Alpha-D-Ribose 1-phosphate → ADP + H+ + D-Ribose 1,5-bisphosphate  (cytosol)
   Rhea 29775, 29776; MetaNetX MNXR103408

1367. 5'-nucleotidase (dIMP) (NTD12_Nocardioides_sp__T5)
   DIMP C10H12N4O7P + H2O → Deoxyinosine + Phosphate  (cytosol)
   Rhea 29383, 29384; MetaNetX MNXR102031

1368. 5'-nucleotidase (dIMP) (periplasm) (NTD12pp_Nocardioides_sp__T5)
   DIMP C10H12N4O7P + H2O → Deoxyinosine + Phosphate  (periplasm)
   Genes: G_XPB96426_1 [XPB96426_1_Nocardioides_sp__T5]
   Rhea 29383, 29384; MetaNetX MNXR102031

1369. Nucleoside triphosphate pyrophosphorylase (datp) (NTPP5_Nocardioides_sp__T5), EC 3.6.1.19, 3.6.1.9
   DATP + H2O → DAMP + H+ + Diphosphate  (cytosol)
   Genes: G_XPB93595_1 [XPB93595_1_Nocardioides_sp__T5]
   Rhea 28334, 28335; MetaNetX MNXR97173

1370. Nucleoside triphosphate pyrophosphorylase (dttp) (NTPP7_Nocardioides_sp__T5), EC 3.6.1.19, 3.6.1.9
   DTTP + H2O → DTMP + H+ + Diphosphate  (cytosol)
   Genes: G_XPB93595_1 [XPB93595_1_Nocardioides_sp__T5] or G_XPB95136_1 [XPB95136_1_Nocardioides_sp__T5] or G_XPB95528_1 [XPB95528_1_Nocardioides_sp__T5]
   Rhea 28534, 28535; KEGG R11323; MetaNetX MNXR97809

1371. Nucleoside triphosphate tripolyhydrolase (NTPTP2_Nocardioides_sp__T5)
   GTP + H2O → Guanosine + Inorganic triphosphate  (cytosol)
   Genes: G_XPB96016_1 [XPB96016_1_Nocardioides_sp__T5]
   Rhea 30559, 30560; MetaNetX MNXR102058

1372. Purine-nucleoside phosphorylase (Guanosine) (PUNP3_1_Nocardioides_sp__T5)
   Guanosine + Phosphate → Guanine + Alpha-D-Ribose 1-phosphate  (cytosol)

1373. Adenylate kinase (Inorganic triphosphate) (ADK2_Nocardioides_sp__T5), EC 2.7.4.3
   AMP + Inorganic triphosphate ⇌ ADP + Diphosphate  (cytosol)
   Genes: G_XPB94452_1 [XPB94452_1_Nocardioides_sp__T5] or G_XPB95277_1 [XPB95277_1_Nocardioides_sp__T5]
   MetaNetX MNXR95451

1374. Inorganic triphosphatase (PPA2_Nocardioides_sp__T5), EC 3.6.1.25
   H2O + Inorganic triphosphate → H+ + Phosphate + Diphosphate  (cytosol)
   Genes: G_XPB92781_1 [XPB92781_1_Nocardioides_sp__T5] or G_XPB94994_1 [XPB94994_1_Nocardioides_sp__T5]
   Rhea 14157, 14158; KEGG R00138; MetaNetX MNXR103069

1375. OIVD2E_Nocardioides_sp__T5
   (S)-3-Methyl-2-oxopentanoate + CoA + 4 H+ + NAD+ → CO2 + 2-methylbutanoyl-CoA + NADH  (cytosol)

1376. MB2CFO_Nocardioides_sp__T5
   FAD + 2-methylbutanoyl-CoA → Trans-2-Methylbut-2-enoyl-CoA + FADH2 + 4 H+  (cytosol)
   Genes: G_XPB95311_1 [XPB95311_1_Nocardioides_sp__T5] or G_XPB95609_1 [XPB95609_1_Nocardioides_sp__T5]

1377. OPET decarboxylase (OPETDC_Nocardioides_sp__T5)
   5-Carboxy-2-oxohept-3-enedioate + H+ → 2-Hydroxyhepta-2-4-dienedioate + CO2  (cytosol)
   Genes: G_XPB93158_1 [XPB93158_1_Nocardioides_sp__T5]
   MetaNetX MNXR142617

1378. 2hh24dd hydratase (2HH24DDH_Nocardioides_sp__T5)
   2-Hydroxyhepta-2-4-dienedioate + H2O → 4-Hydroxy-2-ketopimelate  (cytosol)
   MetaNetX MNXR94799

1379. 2-hydroxyhepta-2,4-diene-1,7-dioate isomerase (HHDDI_Nocardioides_sp__T5)
   2-Hydroxyhepta-2-4-dienedioate ⇌ 2-Oxohept-3-ene-1,7-dioate  (cytosol)
   Genes: G_XPB93158_1 [XPB93158_1_Nocardioides_sp__T5]
   MetaNetX MNXR143163

1380. 5 carboxy 2 oxohept 3 enedioate decarboxylation (OPTCCL_Nocardioides_sp__T5)
   5-Carboxy-2-oxohept-3-enedioate + H+ → 2-Hydroxyhepta-2-4-dienedioate + CO2  (cytosol)
   Genes: G_XPB93158_1 [XPB93158_1_Nocardioides_sp__T5]
   MetaNetX MNXR142617

1381. L ornithine 5 monooxygenase (ORN5O_Nocardioides_sp__T5)
   NADH + O2 + Ornithine → H2O + N5 hydroxyL ornithine + NAD+  (cytosol)

1382. MNXR86162 (PEPA_Nocardioides_sp__T5)
   Maltose + Phosphate → H2O + Maltose 6'-phosphate  (cytosol)
   Genes: G_XPB95314_1 [XPB95314_1_Nocardioides_sp__T5]

1383. Phosphatidylglycerol phosphate phosphatase (periplasm, n-C14:0) (PGPP120pp_Nocardioides_sp__T5), EC 3.1.3.27
   H2O + Phosphatidylglycerophosphate (didodecanoyl, n-C12:0) → Phosphatidylglycerol (didodecanoyl, n-C12:0) + Phosphate  (periplasm)
   MetaNetX MNXR102560

1384. Cardiolipin synthase (periplasmic, n-C12:0) (CLPNS120pp_Nocardioides_sp__T5)
   2 Phosphatidylglycerol (didodecanoyl, n-C12:0) ⇌ Cardiolipin (tetradodecanoyl, n-C12:0) + Glycerol  (periplasm)
   Genes: G_XPB92760_1 [XPB92760_1_Nocardioides_sp__T5] or G_XPB92861_1 [XPB92861_1_Nocardioides_sp__T5]
   MetaNetX MNXR96781

1385. Cardiolipin hydrolase (periplasm, n-C12:0) (CLPNH120pp_Nocardioides_sp__T5)
   Cardiolipin (tetradodecanoyl, n-C12:0) + H2O → H+ + 1,2-didodecanoyl-sn-glycerol 3-phosphate + Phosphatidylglycerol (didodecanoyl, n-C12:0)  (periplasm)
   MetaNetX MNXR96774

1386. Phosphatidate phosphatase (periplasmic, n-C12:0) (PAPA120pp_Nocardioides_sp__T5)
   H2O + 1,2-didodecanoyl-sn-glycerol 3-phosphate → 1,2-Diacyl-sn-glycerol (didodecanoyl, n-C12:0) + Phosphate  (periplasm)
   MetaNetX MNXR102347

1387. Phospholipase A1 (phosphatidylglycerol, n-C12:0) (periplasm) (PLIPA1G120pp_Nocardioides_sp__T5)
   H2O + Phosphatidylglycerol (didodecanoyl, n-C12:0) → 2-Acyl-sn-glycero-3-phosphoglycerol (n-C12:0) + Dodecanoate (n-C12:0) + H+  (periplasm)
   MetaNetX MNXR102981

1388. Cardiolipin synthase (periplasmic, n-C14:0) (CLPNS140pp_Nocardioides_sp__T5)
   2 Phosphatidylglycerol (ditetradecanoyl, n-C14:0) ⇌ Cardiolipin (tetratetradecanoyl, n-C14:0) + Glycerol  (periplasm)
   Genes: G_XPB92760_1 [XPB92760_1_Nocardioides_sp__T5] or G_XPB92861_1 [XPB92861_1_Nocardioides_sp__T5]
   MetaNetX MNXR96782

1389. Cardiolipin hydrolase (periplasm, n-C14:0) (CLPNH140pp_Nocardioides_sp__T5)
   Cardiolipin (tetratetradecanoyl, n-C14:0) + H2O → H+ + 1,2-ditetradecanoyl-sn-glycerol 3-phosphate + Phosphatidylglycerol (ditetradecanoyl, n-C14:0)  (periplasm)
   MetaNetX MNXR96775

1390. Phosphatidate phosphatase (periplasmic, n-C14:0) (PAPA140pp_Nocardioides_sp__T5)
   H2O + 1,2-ditetradecanoyl-sn-glycerol 3-phosphate → 1,2-Diacyl-sn-glycerol (ditetradecanoyl, n-C14:0) + Phosphate  (periplasm)
   MetaNetX MNXR102348

1391. Phospholipase A1 (phosphatidylglycerol, n-C14:0) (periplasm) (PLIPA1G140pp_Nocardioides_sp__T5)
   H2O + Phosphatidylglycerol (ditetradecanoyl, n-C14:0) → 2-Acyl-sn-glycero-3-phosphoglycerol (n-C14:0) + H+ + Tetradecanoate (n-C14:0)  (periplasm)
   MetaNetX MNXR102982

1392. Cardiolipin synthase (periplasmic, n-C14:1) (CLPNS141pp_Nocardioides_sp__T5)
   2 Phosphatidylglycerol (ditetradec-7-enoyl, n-C14:1) ⇌ Cardiolipin (tetratetradec-7-enoyl, n-C14:1) + Glycerol  (periplasm)
   Genes: G_XPB92760_1 [XPB92760_1_Nocardioides_sp__T5] or G_XPB92861_1 [XPB92861_1_Nocardioides_sp__T5]
   MetaNetX MNXR96783

1393. Cardiolipin hydrolase (periplasm, n-C14:1) (CLPNH141pp_Nocardioides_sp__T5)
   Cardiolipin (tetratetradec-7-enoyl, n-C14:1) + H2O → H+ + 1,2-ditetradec-7-enoyl-sn-glycerol 3-phosphate + Phosphatidylglycerol (ditetradec-7-enoyl, n-C14:1)  (periplasm)
   MetaNetX MNXR96776

1394. Phosphatidate phosphatase (periplasmic, n-C14:1) (PAPA141pp_Nocardioides_sp__T5)
   H2O + 1,2-ditetradec-7-enoyl-sn-glycerol 3-phosphate → 1,2-Diacyl-sn-glycerol (ditetradec-7-enoyl, n-C14:1) + Phosphate  (periplasm)
   MetaNetX MNXR102349

1395. Phospholipase A1 (phosphatidylglycerol, n-C14:1) (periplasm) (PLIPA1G141pp_Nocardioides_sp__T5)
   H2O + Phosphatidylglycerol (ditetradec-7-enoyl, n-C14:1) → 2-Acyl-sn-glycero-3-phosphoglycerol (n-C14:1) + H+ + Tetradecenoate (n-C14:1)  (periplasm)
   MetaNetX MNXR102983

1396. Cardiolipin synthase (periplasmic, n-C16:0) (CLPNS160pp_Nocardioides_sp__T5)
   2 Phosphatidylglycerol (dihexadecanoyl, n-C16:0) ⇌ Cardiolipin (tetrahexadecanoyl, n-C16:0) + Glycerol  (periplasm)
   Genes: G_XPB92760_1 [XPB92760_1_Nocardioides_sp__T5] or G_XPB92861_1 [XPB92861_1_Nocardioides_sp__T5]
   MetaNetX MNXR96784

1397. Cardiolipin hydrolase (periplasm, n-C16:0) (CLPNH160pp_Nocardioides_sp__T5)
   Cardiolipin (tetrahexadecanoyl, n-C16:0) + H2O → H+ + 1,2-dihexadecanoyl-sn-glycerol 3-phosphate + Phosphatidylglycerol (dihexadecanoyl, n-C16:0)  (periplasm)
   MetaNetX MNXR96777

1398. Phosphatidate phosphatase (periplasmic, n-C16:0) (PAPA160pp_Nocardioides_sp__T5), EC 3.1.3.4
   H2O + 1,2-dihexadecanoyl-sn-glycerol 3-phosphate → 1,2-Diacyl-sn-glycerol (dihexadecanoyl, n-C16:0) + Phosphate  (periplasm)
   MetaNetX MNXR102350

1399. Phospholipase A1 (phosphatidylglycerol, n-C16:0) (periplasm) (PLIPA1G160pp_Nocardioides_sp__T5)
   H2O + Phosphatidylglycerol (dihexadecanoyl, n-C16:0) → 2-Acyl-sn-glycero-3-phosphoglycerol (n-C16:0) + H+ + Hexadecanoate (n-C16:0)  (periplasm)
   MetaNetX MNXR102984

1400. Cardiolipin synthase (periplasmic, n-C16:1) (CLPNS161pp_Nocardioides_sp__T5)
   2 Phosphatidylglycerol (dihexadec-9-enoyl, n-C16:1) ⇌ Cardiolipin (tetrahexadec-9-enoyl, n-C16:1) + Glycerol  (periplasm)
   Genes: G_XPB92760_1 [XPB92760_1_Nocardioides_sp__T5] or G_XPB92861_1 [XPB92861_1_Nocardioides_sp__T5]
   MetaNetX MNXR96786

1401. Cardiolipin hydrolase (periplasm, n-C16:1) (CLPNH161pp_Nocardioides_sp__T5)
   Cardiolipin (tetrahexadec-9-enoyl, n-C16:1) + H2O → H+ + 1,2-dihexadec-9-enoyl-sn-glycerol 3-phosphate + Phosphatidylglycerol (dihexadec-9-enoyl, n-C16:1)  (periplasm)
   MetaNetX MNXR96778

1402. Phospholipase A2 (phosphatidate, n-C16:1) (periplasm) (PLIPA2A161pp_Nocardioides_sp__T5)
   H2O + 1,2-dihexadec-9-enoyl-sn-glycerol 3-phosphate → 1-hexadec-9-enoyl-sn-glycerol 3-phosphate + H+ + Hexadecenoate (n-C16:1)  (periplasm)
   MetaNetX MNXR102993

1403. Lysophospholipase L1 (2-acylglycerophosphotidate, n-C16:1) (periplasm) (LPLIPAL1A161pp_Nocardioides_sp__T5)
   1-hexadec-9-enoyl-sn-glycerol 3-phosphate + H2O → Glycerol 3-phosphate + H+ + Hexadecenoate (n-C16:1)  (periplasm)
   MetaNetX MNXR101145

1404. Phospholipase A1 (phosphatidylglycerol, n-C16:1) (periplasm) (PLIPA1G161pp_Nocardioides_sp__T5)
   H2O + Phosphatidylglycerol (dihexadec-9-enoyl, n-C16:1) → 2-Acyl-sn-glycero-3-phosphoglycerol (n-C16:1) + H+ + Hexadecenoate (n-C16:1)  (periplasm)
   MetaNetX MNXR102985

1405. Cardiolipin synthase (periplasmic, n-C18:0) (CLPNS180pp_Nocardioides_sp__T5)
   2 Phosphatidylglycerol (dioctadecanoyl, n-C18:0) ⇌ Cardiolipin (tetraoctadecanoyl, n-C18:0) + Glycerol  (periplasm)
   Genes: G_XPB92760_1 [XPB92760_1_Nocardioides_sp__T5] or G_XPB92861_1 [XPB92861_1_Nocardioides_sp__T5]
   MetaNetX MNXR96787

1406. Cardiolipin hydrolase (periplasm, n-C18:0) (CLPNH180pp_Nocardioides_sp__T5)
   Cardiolipin (tetraoctadecanoyl, n-C18:0) + H2O → H+ + 1,2-dioctadecanoyl-sn-glycerol 3-phosphate + Phosphatidylglycerol (dioctadecanoyl, n-C18:0)  (periplasm)
   MetaNetX MNXR96779

1407. Phosphatidate phosphatase (periplasmic, n-C18:0) (PAPA180pp_Nocardioides_sp__T5)
   H2O + 1,2-dioctadecanoyl-sn-glycerol 3-phosphate → 1,2-Diacyl-sn-glycerol (dioctadecanoyl, n-C18:0) + Phosphate  (periplasm)
   MetaNetX MNXR102354

1408. Phospholipase A1 (phosphatidylglycerol, n-C18:0) (periplasm) (PLIPA1G180pp_Nocardioides_sp__T5)
   H2O + Phosphatidylglycerol (dioctadecanoyl, n-C18:0) → 2-Acyl-sn-glycero-3-phosphoglycerol (n-C18:0) + H+ + Octadecanoate (n-C18:0)  (periplasm)
   MetaNetX MNXR102986

1409. Cardiolipin synthase (periplasmic, n-C18:1) (CLPNS181pp_Nocardioides_sp__T5)
   2 Phosphatidylglycerol (dioctadec-11-enoyl, n-C18:1) ⇌ Cardiolipin (tetraoctadec-11-enoyl, n-C18:1) + Glycerol  (periplasm)
   Genes: G_XPB92760_1 [XPB92760_1_Nocardioides_sp__T5] or G_XPB92861_1 [XPB92861_1_Nocardioides_sp__T5]
   MetaNetX MNXR96788

1410. Cardiolipin hydrolase (periplasm, n-C18:1) (CLPNH181pp_Nocardioides_sp__T5)
   Cardiolipin (tetraoctadec-11-enoyl, n-C18:1) + H2O → H+ + 1,2-dioctadec-11-enoyl-sn-glycerol 3-phosphate + Phosphatidylglycerol (dioctadec-11-enoyl, n-C18:1)  (periplasm)
   MetaNetX MNXR96780

1411. Phosphatidate phosphatase (periplasmic, n-C18:1) (PAPA181pp_Nocardioides_sp__T5)
   H2O + 1,2-dioctadec-11-enoyl-sn-glycerol 3-phosphate → 1,2-Diacyl-sn-glycerol (dioctadec-11-enoyl, n-C18:1) + Phosphate  (periplasm)
   MetaNetX MNXR102356

1412. Phospholipase A1 (phosphatidylglycerol, n-C18:1) (periplasm) (PLIPA1G181pp_Nocardioides_sp__T5)
   H2O + Phosphatidylglycerol (dioctadec-11-enoyl, n-C18:1) → 2-Acyl-sn-glycero-3-phosphoglycerol (n-C18:1) + H+ + Octadecenoate (n-C18:1)  (periplasm)
   MetaNetX MNXR102987

1413. Phosphatidylglycerol phosphate phosphatase (periplasm, n-C14:0) (PGPP140pp_Nocardioides_sp__T5)
   H2O + Phosphatidylglycerophosphate (ditetradecanoyl, n-C14:0) → Phosphatidylglycerol (ditetradecanoyl, n-C14:0) + Phosphate  (periplasm)
   MetaNetX MNXR102561

1414. Phosphatidylglycerol phosphate phosphatase (periplasm, n-C14:1) (PGPP141pp_Nocardioides_sp__T5)
   H2O + Phosphatidylglycerophosphate (ditetradec-7-enoyl, n-C14:1) → Phosphatidylglycerol (ditetradec-7-enoyl, n-C14:1) + Phosphate  (periplasm)
   MetaNetX MNXR102562

1415. Phosphatidylglycerol phosphate phosphatase (periplasm, n-C16:0) (PGPP160pp_Nocardioides_sp__T5), EC 3.1.3.27
   H2O + Phosphatidylglycerophosphate (dihexadecanoyl, n-C16:0) → Phosphatidylglycerol (dihexadecanoyl, n-C16:0) + Phosphate  (periplasm)
   MetaNetX MNXR102563

1416. Phosphatidylglycerol phosphate phosphatase (periplasm, n-C16:1) (PGPP161pp_Nocardioides_sp__T5), EC 3.1.3.27
   H2O + Phosphatidylglycerophosphate (dihexadec-9-enoyl, n-C16:1) → Phosphatidylglycerol (dihexadec-9-enoyl, n-C16:1) + Phosphate  (periplasm)
   MetaNetX MNXR102565

1417. Phosphatidylglycerol phosphate phosphatase (periplasm, n-C18:0) (PGPP180pp_Nocardioides_sp__T5), EC 3.1.3.27
   H2O + Phosphatidylglycerophosphate (dioctadecanoyl, n-C18:0) → Phosphatidylglycerol (dioctadecanoyl, n-C18:0) + Phosphate  (periplasm)
   MetaNetX MNXR102566

1418. Phosphatidylglycerol phosphate phosphatase (periplasm, n-C18:1) (PGPP181pp_Nocardioides_sp__T5), EC 3.1.3.27
   H2O + Phosphatidylglycerophosphate (dioctadec-11-enoyl, n-C18:1) → Phosphatidylglycerol (dioctadec-11-enoyl, n-C18:1) + Phosphate  (periplasm)
   MetaNetX MNXR102567

1419. Phosphoketolase (xylulose-5-phosphate utilizing) (PKETX_Nocardioides_sp__T5)
   Phosphate + D-Xylulose 5-phosphate → Acetyl phosphate + Glyceraldehyde 3-phosphate + H2O  (cytosol)
   Genes: G_XPB94051_1 [XPB94051_1_Nocardioides_sp__T5]

1420. Phospholipase A1 (phosphatidylethanolamine, n-C12:0) (periplasm) (PLIPA1E120pp_Nocardioides_sp__T5)
   H2O + Phosphatidylethanolamine (didodecanoyl, n-C12:0) → 2-Acyl-sn-glycero-3-phosphoethanolamine (n-C12:0) + Dodecanoate (n-C12:0) + H+  (periplasm)
   MetaNetX MNXR102974

1421. Phospholipase A1 (phosphatidylethanolamine, n-C14:1) (periplasm) (PLIPA1E141pp_Nocardioides_sp__T5)
   H2O + Phosphatidylethanolamine (ditetradec-7-enoyl, n-C14:1) → 2-Acyl-sn-glycero-3-phosphoethanolamine (n-C14:1) + H+ + Tetradecenoate (n-C14:1)  (periplasm)
   MetaNetX MNXR102976

1422. Phospholipase A1 (phosphatidylethanolamine, n-C16:0) (periplasm) (PLIPA1E160pp_Nocardioides_sp__T5), EC 3.1.1.32
   H2O + Phosphatidylethanolamine (dihexadecanoyl, n-C16:0) → 2-Acyl-sn-glycero-3-phosphoethanolamine (n-C16:0) + H+ + Hexadecanoate (n-C16:0)  (periplasm)
   MetaNetX MNXR102977

1423. Phospholipase A1 (phosphatidylethanolamine, n-C16:1) (periplasm) (PLIPA1E161pp_Nocardioides_sp__T5)
   H2O + Phosphatidylethanolamine (dihexadec-9enoyl, n-C16:1) → 2-Acyl-sn-glycero-3-phosphoethanolamine (n-C16:1) + H+ + Hexadecenoate (n-C16:1)  (periplasm)
   MetaNetX MNXR102978

1424. Phospholipase A1 (phosphatidylethanolamine, n-C18:0) (periplasm) (PLIPA1E180pp_Nocardioides_sp__T5), EC 3.1.1.32
   H2O + Phosphatidylethanolamine (dioctadecanoyl, n-C18:0) → 2-Acyl-sn-glycero-3-phosphoethanolamine (n-C18:0) + H+ + Octadecanoate (n-C18:0)  (periplasm)
   MetaNetX MNXR102979

1425. Phospholipase A1  phosphatidylethanolamine  n C181   periplasm (PLIPA1E181d11pp_Nocardioides_sp__T5)
   H2O + Phosphatidylethanolamine (dioctadec-11-enoyl, n-C18:1) → 2-Acyl-sn-glycero-3-phosphoethanolamine (n-C18:1) + H+ + Vaccenic acid  (periplasm)

1426. PNCDC_1_Nocardioides_sp__T5
   H+ + N-Pantothenoylcysteine ⇌ CO2 + Pantetheine  (cytosol)

1427. Peroxyaminoacrylate reductase (POAACR_Nocardioides_sp__T5)
   NADH + Peroxyaminoacrylate → 3-Aminoacrylate + H2O + NAD+  (cytosol)
   Genes: G_XPB93876_1 [XPB93876_1_Nocardioides_sp__T5]
   MetaNetX MNXR103056

1428. Polyphosphate kinase (PPK_Nocardioides_sp__T5)
   ATP + Phosphate → ADP + Diphosphate  (cytosol)
   Genes: G_XPB96460_1 [XPB96460_1_Nocardioides_sp__T5]

1429. Polyphosphate kinase (PPK2_Nocardioides_sp__T5)
   ATP + Diphosphate → ADP + Inorganic triphosphate  (cytosol)
   Genes: G_XPB94024_1 [XPB94024_1_Nocardioides_sp__T5] or G_XPB96460_1 [XPB96460_1_Nocardioides_sp__T5]

1430. Peroxidase (multiple substrates) (PRDX_Nocardioides_sp__T5), EC 1.11.1.21, 1.11.1.6, 1.11.1.7
   Hydrogen peroxide + Methanol → Formaldehyde + 2 H2O  (cytosol)
   Genes: G_XPB94011_1 [XPB94011_1_Nocardioides_sp__T5]
   Rhea 30691, 30692; KEGG R00602; MetaNetX MNXR103159

1431. 3-phosphoshikimate 1-carboxyvinyltransferase (PSCVT_1_Nocardioides_sp__T5)
   Phosphoenolpyruvate + Shikimate 5-phosphate ⇌ 5-O-(1-Carboxyvinyl)-3-phosphoshikimate + Phosphate  (cytosol)

1432. Pyridoxal oxidase (PYDXO_Nocardioides_sp__T5), EC 1.4.3.5
   2 Hydrogen peroxide + Pyridoxamine → 2 H2O + Ammonium + 0.5 O2 + Pyridoxal  (cytosol)
   Genes: G_XPB93937_1 [XPB93937_1_Nocardioides_sp__T5]
   MetaNetX MNXR103365

1433. Pyruvate kinase(2) (PYK2_Nocardioides_sp__T5), EC 2.7.1.40
   H+ + Phosphoenolpyruvate + UDP → Pyruvate + UTP  (cytosol)
   KEGG R00659; MetaNetX MNXR103372

1434. UDP N acetylglucosamine diphosphorylase (UDPACGLP_Nocardioides_sp__T5), EC 2.7.7.23
   N-Acetyl-D-glucosamine 1-phosphate + H+ + UTP ⇌ Diphosphate + UDP-N-acetyl-D-galactosamine  (cytosol)
   MetaNetX MNXR105047

1435. Pyruvate kinase(4) (PYK4_Nocardioides_sp__T5), EC 2.7.1.40
   CDP + H+ + Phosphoenolpyruvate → CTP + Pyruvate  (cytosol)
   KEGG R00572; MetaNetX MNXR103373

1436. CDP-diacylglycerol synthetase (n-C16:0) (DASYN160_Nocardioides_sp__T5), EC 2.7.7.41
   CTP + H+ + 1,2-dihexadecanoyl-sn-glycerol 3-phosphate → CDP-1,2-dihexadecanoylglycerol + Diphosphate  (cytosol)
   Genes: G_XPB93071_1 [XPB93071_1_Nocardioides_sp__T5]
   MetaNetX MNXR97157

1437. CDP-diacylglycerol synthetase (n-C18:0) (DASYN180_Nocardioides_sp__T5), EC 2.7.7.41
   CTP + H+ + 1,2-dioctadecanoyl-sn-glycerol 3-phosphate → CDP-1,2-dioctadecanoylglycerol + Diphosphate  (cytosol)
   MetaNetX MNXR97160

1438. CDP-diacylglycerol synthetase (n-C18:1) (DASYN181_Nocardioides_sp__T5), EC 2.7.7.41
   CTP + H+ + 1,2-dioctadec-11-enoyl-sn-glycerol 3-phosphate → CDP-1,2-dioctadec-11-enoylglycerol + Diphosphate  (cytosol)
   MetaNetX MNXR97161

1439. Pyoverdine maduration I (PYOVDM1_Nocardioides_sp__T5)
   Ferribactin Pputida KT2440 specific → Pyoverdine precursor I  (periplasm)
   Genes: G_XPB94572_1 [XPB94572_1_Nocardioides_sp__T5]

1440. Pyoverdine maduration 2 (PYOVDM2_Nocardioides_sp__T5)
   Pyoverdine precursor I → Pyoverdine P putida specific  (periplasm)
   Genes: G_XPB94604_1 [XPB94604_1_Nocardioides_sp__T5]

1441. Pyrimidine oxygenase (PYROX_Nocardioides_sp__T5)
   H+ + NADH + O2 + Uracil → NAD+ + Ureidoacrylate peracid  (cytosol)
   Genes: G_XPB93875_1 [XPB93875_1_Nocardioides_sp__T5]
   MetaNetX MNXR103383

1442. 3R  3 Hydroxyacyl CoANADP oxidoreductase (RHACOAR100_Nocardioides_sp__T5), EC 1.1.1.36
   3-Oxodecanoyl-CoA + H+ + NADPH ⇌ (R)-Hydroxydecanoyl-CoA + NADP+  (cytosol)
   MetaNetX MNXR104020

1443. R hydroxy acyl CoA thioesterase  C100 (RHACOAE100_Nocardioides_sp__T5)
   (R)-Hydroxydecanoyl-CoA + H2O → 3 hydroxydecanoic acid + CoA + H+  (cytosol)
   Genes: G_XPB96602_1 [XPB96602_1_Nocardioides_sp__T5]

1444. R 3 Hydroxyacid Acyl CoA Synthetase  C100 (ACSPHAC100_Nocardioides_sp__T5)
   3 hydroxydecanoic acid + ATP + CoA → (R)-Hydroxydecanoyl-CoA + AMP + Diphosphate  (cytosol)
   Genes: G_XPB94309_1 [XPB94309_1_Nocardioides_sp__T5]

1445. 3R  3 Hydroxyacyl CoANADP oxidoreductase (RHACOAR60_Nocardioides_sp__T5), EC 1.1.1.36
   3-Oxohexanoyl-CoA + H+ + NADPH ⇌ (R)-Hydroxyhexanoyl-CoA + NADP+  (cytosol)
   MetaNetX MNXR104023

1446. R hydroxy acyl CoA thioesterase  C60 (RHACOAE60_Nocardioides_sp__T5)
   (R)-Hydroxyhexanoyl-CoA + H2O → 3 hydroxyhexanoic acid + CoA + H+  (cytosol)
   Genes: G_XPB96602_1 [XPB96602_1_Nocardioides_sp__T5]

1447. R 3 Hydroxyacid Acyl CoA Synthetase  C60 (ACSPHAC60_Nocardioides_sp__T5)
   3 hydroxyhexanoic acid + ATP + CoA → (R)-Hydroxyhexanoyl-CoA + AMP + Diphosphate  (cytosol)
   Genes: G_XPB94309_1 [XPB94309_1_Nocardioides_sp__T5]

1448. Salmochelin S4 Fe III reduction Fe III unloading (SALCHS4FER1_Nocardioides_sp__T5)
   FADH2 + 2 Salmochelin-S4-Fe-III → FAD + 2 Fe2+ + 4 H+ + 2 Salmochelin-S4  (cytosol)
   MetaNetX MNXR104253

1449. Selenate adenylyltransferase (SELADT_Nocardioides_sp__T5), EC 2.7.7.4
   ATP + H+ + Selenate → Adenylylselenate + Diphosphate  (cytosol)
   Genes: G_XPB93982_1 [XPB93982_1_Nocardioides_sp__T5]
   MetaNetX MNXR104310

1450. Adenylyl-selenate kinase (ADSELK_Nocardioides_sp__T5), EC 2.7.1.25
   Adenylylselenate + ATP → 3'-Phosphoadenylylselenate + ADP + H+  (cytosol)
   Genes: G_XPB93982_1 [XPB93982_1_Nocardioides_sp__T5]
   MetaNetX MNXR95491

1451. Phosphoadenylyl selenate reductase  thioredoxin (ADSELR_Nocardioides_sp__T5)
   3'-Phosphoadenylylselenate + Reduced thioredoxin → 2 H+ + Adenosine 3',5'-bisphosphate + Selenite + Oxidized thioredoxin  (cytosol)
   Genes: G_XPB92734_1 [XPB92734_1_Nocardioides_sp__T5] or G_XPB94511_1 [XPB94511_1_Nocardioides_sp__T5]

1452. Succinate dehyrdogenase (SUCD4_Nocardioides_sp__T5)
   FADH2 + Ubiquinone-8 → FAD + Ubiquinol-8  (cytosol)
   Genes: G_XPB95117_1 [XPB95117_1_Nocardioides_sp__T5]
   MetaNetX MNXR104630

1453. Hydrogen peroxide reductase (thioredoxin) (THIORDXi_Nocardioides_sp__T5), EC 1.11.1.15, 1.11.1.16
   Hydrogen peroxide + Reduced thioredoxin → 2 H2O + Oxidized thioredoxin  (cytosol)
   Genes: G_XPB92734_1 [XPB92734_1_Nocardioides_sp__T5] or G_XPB94511_1 [XPB94511_1_Nocardioides_sp__T5] or G_XPB95541_1 [XPB95541_1_Nocardioides_sp__T5] or (G_XPB93340_1 [XPB93340_1_Nocardioides_sp__T5] and G_XPB94511_1 [XPB94511_1_Nocardioides_sp__T5]) or (G_XPB93340_1 [XPB93340_1_Nocardioides_sp__T5] and G_XPB95541_1 [XPB95541_1_Nocardioides_sp__T5])
   MetaNetX MNXR104815

1454. L-allo-Threonine Aldolase (THRA2_Nocardioides_sp__T5)
   L-Allo-threonine → Acetaldehyde + Glycine  (cytosol)
   Genes: G_XPB92942_1 [XPB92942_1_Nocardioides_sp__T5] or G_XPB96470_1 [XPB96470_1_Nocardioides_sp__T5]

1455. Thymidine kinase GTPThymidine (TMDK2_Nocardioides_sp__T5)
   GTP + Thymidine → DTMP + GDP + H+  (cytosol)
   Genes: G_XPB96560_1 [XPB96560_1_Nocardioides_sp__T5]

1456. TNT nitroreductase 4 Hydroxylamino 2 6 dinitrotoluene (TNTR1_Nocardioides_sp__T5)
   H+ + 2 NADPH + 2 4 6 Trinitrotoluene → 4 Hydroxylamino 2 6 dinitrotoluene + H2O + 2 NADP+  (cytosol)
   Genes: G_XPB94142_1 [XPB94142_1_Nocardioides_sp__T5] or G_XPB94762_1 [XPB94762_1_Nocardioides_sp__T5] or G_XPB95083_1 [XPB95083_1_Nocardioides_sp__T5]

1457. 2 4 6 dinitrotoluene meisenheimer dihydrideTNT derived hydroxylamines condensation (TNTHAC1_Nocardioides_sp__T5)
   4 Hydroxylamino 2 6 dinitrotoluene + 2 4 6 trinitrotoluene Meisenheimer dihydride complex → N N bis 3 5 dinitrotolyl amine + H2O + Nitrite  (cytosol)
   Genes: G_spontaneous [spontaneous_Nocardioides_sp__T5]

1458. TNT nitroreductase 4 Hydroxylamino 2 6 dinitrotoluene (TNTR1x_Nocardioides_sp__T5)
   H+ + 2 NADH + 2 4 6 Trinitrotoluene → 4 Hydroxylamino 2 6 dinitrotoluene + H2O + 2 NAD+  (cytosol)
   Genes: G_XPB94762_1 [XPB94762_1_Nocardioides_sp__T5]

1459. TNT nitroreductase 2 Hydroxylamino 4 6 dinitrotoluene (TNTR2_Nocardioides_sp__T5)
   H+ + 2 NADPH + 2 4 6 Trinitrotoluene → 2 Hydroxylamino 4 6 dinitrotoluene + H2O + 2 NADP+  (cytosol)
   Genes: G_XPB94762_1 [XPB94762_1_Nocardioides_sp__T5] or G_XPB95083_1 [XPB95083_1_Nocardioides_sp__T5]

1460. 2 4 6 dinitrotoluene meisenheimer dihydrideTNT derived hydroxylamines condensation (TNTHAC2_Nocardioides_sp__T5)
   2 Hydroxylamino 4 6 dinitrotoluene + 2 4 6 trinitrotoluene Meisenheimer dihydride complex → N 2 methyl 3 5 dinitrophenyl 4 methyl 3 5 dinitroaniline + H2O + Nitrite  (cytosol)
   Genes: G_spontaneous [spontaneous_Nocardioides_sp__T5]